One subsystem of AGORA2 Escherichia coli O157 H7 str H093800014, a genome-scale metabolic model of Escherichia coli O157 H7 str H093800014, version 2.01: 20 reactions and 23 genes.

1. aspartate kinase, irreversible
   L-aspartate + ATP -> 4-Phospho-L-aspartate + ADP  (cytosol)
   Genes: 1240385.3.4121.peg or 1240385.3.4566.peg or 1240385.3.97.peg

2. aspartate-semialdehyde dehydrogenase, EC 1.2.1.11
   L-Aspartate 4-semialdehyde + NADP+ + phosphate <-> 4-Phospho-L-aspartate + H+ + NADPH  (cytosol)
   Genes: 1240385.3.399_2.peg

3. choline dehydrogenase, EC 1.1.1.-, 1.1.1.1
   Choline + NAD+ -> betaine aldehyde + H+ + NADH  (cytosol)
   Genes: QZ19_RS04510

4. betaine-aldehyde dehydrogenase, EC 1.2.1.8
   betaine aldehyde + H2O + NAD+ -> glycine betaine + 2 H+ + NADH  (cytosol)
   Genes: QZ19_RS04515

5. betaine-aldehyde dehydrogenase, EC 1.2.1.8
   betaine aldehyde + H2O + NADP+ -> glycine betaine + 2 H+ + NADPH  (cytosol)
   Genes: QZ19_RS04515

6. homoserine dehydrogenase (NADH), EC 1.1.1.3
   L-homoserine + NAD+ <-> L-Aspartate 4-semialdehyde + H+ + NADH  (cytosol)
   Genes: 1240385.3.4566_1.peg or 1240385.3.97_1.peg

7. homoserine dehydrogenase (NADPH), EC 1.1.1.3
   L-homoserine + NADP+ <-> L-Aspartate 4-semialdehyde + H+ + NADPH  (cytosol)
   Genes: 1240385.3.4566.peg or 1240385.3.97.peg

8. homoserine kinase, EC 2.7.1.39
   ATP + L-homoserine -> ADP + H+ + O-phosphonato-L-homoserine(2-)  (cytosol)
   Genes: 1240385.3.98_6.peg

9. Threonine Synthase, EC 4.2.3.1
   H2O + O-phosphonato-L-homoserine(2-) -> phosphate + L-threonine  (cytosol)
   Genes: 1240385.3.99.peg

10. Threonine aldolase
   L-threonine -> Acetaldehyde + Glycine  (cytosol)
   Genes: 1240385.3.1780.peg

11. glycine-cleavage complex, EC 1.4.4.2
   Glycine + H+ + Lipoylprotein -> S-Aminomethyldihydrolipoylprotein + CO2  (cytosol)
   Genes: QZ19_RS18830

12. glycine cleavage complex, EC 2.1.2.10
   S-Aminomethyldihydrolipoylprotein + 5,6,7,8-Tetrahydrofolate -> Dihydrolipolprotein + 5,10-Methylenetetrahydrofolate + Ammonium  (cytosol)
   Genes: QZ19_RS18840 and QZ19_RS18835

13. glycine-cleavage complex, EC 1.8.1.4
   Dihydrolipolprotein + NAD+ -> H+ + Lipoylprotein + NADH  (cytosol)
   Genes: QZ19_RS01110 or (QZ19_RS18835 and QZ19_RS18830) or (unknown gene and QZ19_RS18835 and unknown gene)

14. Glycine Hydroxymethyltransferase, Reversible, EC 2.1.2.1
   L-serine + 5,6,7,8-Tetrahydrofolate <-> Glycine + H2O + 5,10-Methylenetetrahydrofolate  (cytosol)
   Genes: 1240385.3.1943.peg

15. glycine C-acetyltransferase, EC 2.3.1.29
   Acetyl-CoA + Glycine <-> L-2-amino-3-oxobutanoic acid + CoA  (cytosol)
   Genes: 1240385.3.3927_4.peg

16. L-threonine dehydrogenase, EC 1.1.1.103
   NAD+ + L-threonine -> L-2-amino-3-oxobutanoic acid + H+ + NADH  (cytosol)
   Genes: 1240385.3.3928.peg

17. L-Threonine Deaminase, EC 4.3.1.19
   L-threonine -> 2-Oxobutanoate + Ammonium  (cytosol)
   Genes: 1240385.3.4240_2.peg or 1240385.3.4619_3.peg

18. Phosphoserine Transaminase, EC 2.6.1.52
   3-phosphonatooxypyruvate(3-) + L-glutamate -> 2-Oxoglutarate + O-Phospho-L-serine  (cytosol)
   Genes: 1240385.3.1817_2.peg

19. Phosphoserine Phosphatase (L-Serine), EC 3.1.3.3
   H2O + O-Phospho-L-serine -> phosphate + L-serine  (cytosol)
   Genes: 1240385.3.80_4.peg

20. d_Serine deaminase, EC 4.3.1.18
   D-serine -> Ammonium + Pyruvate  (cytosol)
   Genes: QZ19_RS21430

Genes: 1240385.3.399_2.peg, 1240385.3.4121.peg, 1240385.3.4566.peg, 1240385.3.97.peg, QZ19_RS04515, QZ19_RS04510, QZ19_RS18830, QZ19_RS18840, QZ19_RS18835, QZ19_RS01110, 1240385.3.1943.peg, 1240385.3.3927_4.peg, 1240385.3.4566_1.peg, 1240385.3.97_1.peg, 1240385.3.98_6.peg, 1240385.3.1817_2.peg, 1240385.3.80_4.peg, QZ19_RS21430, 1240385.3.1780.peg, 1240385.3.3928.peg, 1240385.3.4240_2.peg, 1240385.3.4619_3.peg, 1240385.3.99.peg

Subsystem: Glycine, serine, alanine, and threonine metabolism